Path2Models BMID000000141166: Glycine, serine and threonine metabolism
Organism: Helicobacter pylori (strain SJM180)
22 reactions and 28 genes.
The model assigns no subsystems; reactions are grouped by the KEGG pathway of their KEGG reaction, so a group may be only a fragment of its pathway. Arrows are two-way because the pipeline did not curate directions.

1. ATP:L-aspartate 4-phosphotransferase, EC 2.7.2.4
   ATP + L-aspartate(1-) ⇌ 4-phosphonato-L-aspartic acid(2-) + ADP  (intracellular)
   Genes: HPSJM_06135 or MetaCyc_GH29_1217_MONOMER

2. L-Aspartate-4-semialdehyde:NADP+ oxidoreductase (phosphorylating), EC 1.2.1.11
   H(+) + 4-phosphonato-L-aspartic acid(2-) + NADPH ⇌ L-aspartate 4-semialdehyde + NADP(+) + phosphate  (intracellular)
   Genes: HPSJM_05945 or MetaCyc_GH29_1172_MONOMER

3. L-Homoserine:NAD+ oxidoreductase, EC 1.1.1.3
   H(+) + NADH(2-) + L-aspartate 4-semialdehyde ⇌ L-homoserine zwitterion + NAD(+)  (intracellular)
   Genes: HPSJM_04165

4. ATP:L-homoserine O-phosphotransferase, EC 2.7.1.39
   H(+) + O-phosphonato-L-homoserine(2-) + ADP ⇌ ATP + L-homoserine zwitterion  (intracellular)
   Genes: HPSJM_02095 or MetaCyc_GH29_414_MONOMER

5. L-homoserine:NADP+ oxidoreductase, EC 1.1.1.3
   H(+) + L-aspartate 4-semialdehyde + NADPH ⇌ L-homoserine zwitterion + NADP(+)  (intracellular)
   Genes: HPSJM_04165 or MetaCyc_GH29_824_MONOMER

6. 3-Phospho-D-glycerate:NAD+ 2-oxidoreductase, EC 1.1.1.95
   H(+) + NADH(2-) + 3-phospho-hydroxypyruvate ⇌ 3-phospho-D-glycerate + NAD(+)  (intracellular)
   Genes: HPSJM_05200 or MetaCyc_GH29_1025_MONOMER

7. 2-Phospho-D-glycerate 2,3-phosphomutase, EC 5.4.2.1, 5.4.2.4
   3-phospho-D-glycerate ⇌ 2-phospho-D-glycerate  (intracellular)
   Genes: HPSJM_04975 or MetaCyc_GH29_976_MONOMER

8. L-threonine:NAD+ oxidoreductase, EC 1.1.1.103
   2 H(+) + NADH(2-) + L-2-amino-3-oxobutanoate ⇌ L-threonine zwitterion + NAD(+)  (intracellular)
   Genes: MetaCyc_GH29_1073_MONOMER

9. O-phospho-L-homoserine phosphate-lyase (adding water;L-threonine-forming), EC 4.2.3.1, 4.2.99.2
   O-phosphonato-L-homoserine(2-) + H2O ⇌ L-threonine zwitterion + phosphate  (intracellular)
   Genes: HPSJM_00555 or MetaCyc_GH29_105_MONOMER

10. L-threonine ammonia-lyase (2-oxobutanoate-forming), EC 4.3.1.19
   NH4(+) + 2-oxobutanoate ⇌ L-threonine zwitterion  (intracellular)
   Genes: MetaCyc_GH29_137_MONOMER

11. O-phospho-L-serine phosphohydrolase, EC 3.1.3.2, 3.1.3.26, 3.1.3.3, 3.1.3.8
   H2O + O-phospho-L-serine ⇌ L-serine + phosphate  (intracellular)
   Genes: HPSJM_03320 or MetaCyc_GH29_656_MONOMER

12. 5,10-Methylenetetrahydrofolate:glycine hydroxymethyltransferase, EC 2.1.2.1
   (6R)-5,10-methylenetetrahydrofolate + H2O + glycine ⇌ L-serine + (6S)-5,6,7,8-tetrahydrofolate  (intracellular)
   Genes: HPSJM_01005 or MetaCyc_GH29_195_MONOMER

13. L-serine ammonia-lyase, EC 4.2.1.13, 4.3.1.15, 4.3.1.17, 4.3.1.19
   NH4(+) + pyruvate ⇌ L-serine  (intracellular)
   Genes: HPSJM_00715 or MetaCyc_GH29_137_MONOMER

14. CDP-diacylglycerol:L-serine 3-phosphatidyltransferase, EC 2.7.8.8
   H(+) + CMP + 3-sn-phosphatidyl-L-serine ⇌ a CDP-diacylglycerol + L-serine  (intracellular)
   Genes: HPSJM_01990 or MetaCyc_GH29_392_MONOMER

15. L-serine hydro-lyase [adding 1-C-(indol-3-yl)glycerol 3-phosphate; L-tryptophan and glyceraldehyde-3-phosphate-forming], EC 4.2.1.20
   H2O + D-glyceraldehyde 3-phosphate + L-tryptophan zwitterion ⇌ L-serine + (1S,2R)-1-C-(indol-3-yl)glycerol 3-phosphate(2-)  (intracellular)
   Genes: HPSJM_06405 or HPSJM_06410 or MetaCyc_GH29_1271_MONOMER or MetaCyc_GH29_1272_MONOMER

16. L-Serine:glyoxylate aminotransferase, EC 2.6.1.45
   L-serine + glyoxylate ⇌ glycine + 3-hydroxypyruvate  (intracellular)
   Genes: HPSJM_01005

17. sarcosine:oxygen oxidoreductase (demethylating), EC 1.5.3.1
   H2O + sarcosine + dioxygen ⇌ hydrogen peroxide + glycine + formaldehyde  (intracellular)

18. L-serine hydro-lyase (adding homocysteine; L-cystathionine-forming), EC 4.2.1.22
   H2O + L-cystathionine dizwitterion ⇌ homocysteine zwitterion + L-serine  (intracellular)
   Genes: MetaCyc_GH29_114_MONOMER

19. S-aminomethyldihydrolipoylprotein:(6S)-tetrahydrofolate aminomethyltransferase (ammonia-forming), EC 2.1.2.10
   NH4(+) + dihydrolipoylprotein + (6R)-5,10-methylenetetrahydrofolate ⇌ (6S)-5,6,7,8-tetrahydrofolate + S(8)-aminomethyldihydrolipoylprotein  (intracellular)
   Genes: HPSJM_01005

20. 3-Phosphoserine:2-oxoglutarate aminotransferase, EC 2.6.1.52
   2-oxoglutarate + O-phospho-L-serine ⇌ 3-phospho-hydroxypyruvate + L-glutamate  (intracellular)

21. L-cystathionine cysteine-lyase (deaminating; 2-oxobutanoate-forming), EC 4.4.1.1
   H2O + L-cystathionine dizwitterion ⇌ NH4(+) + 2-oxobutanoate + L-cysteine zwitterion  (intracellular)
   Genes: MetaCyc_GH29_114_MONOMER

22. aminoacetone:oxygen oxidoreductase(deaminating), EC 1.4.3.21, 1.4.3.4
   NH4(+) + hydrogen peroxide + methylglyoxal ⇌ ammonioacetone + H2O + dioxygen  (intracellular)

Genes: HPSJM_04975, MetaCyc_GH29_976_MONOMER, HPSJM_05200, MetaCyc_GH29_1025_MONOMER, HPSJM_06135, MetaCyc_GH29_1217_MONOMER, HPSJM_03320, MetaCyc_GH29_656_MONOMER, HPSJM_01005, MetaCyc_GH29_195_MONOMER, HPSJM_00555, MetaCyc_GH29_105_MONOMER, HPSJM_05945, MetaCyc_GH29_1172_MONOMER, HPSJM_00715, MetaCyc_GH29_137_MONOMER, HPSJM_02095, MetaCyc_GH29_414_MONOMER, HPSJM_04165, MetaCyc_GH29_824_MONOMER, HPSJM_01990, MetaCyc_GH29_392_MONOMER, HPSJM_06405, HPSJM_06410, MetaCyc_GH29_1271_MONOMER, MetaCyc_GH29_1272_MONOMER, MetaCyc_GH29_114_MONOMER, MetaCyc_GH29_1073_MONOMER